Ubiquinone and other terpenoid-quinone biosynthesis - Listeria monocytogenes La111 (serotype 1/2a)
KEGG pathway lmoe00130
Organism: Listeria monocytogenes La111 (serotype 1/2a) (Prokaryotes > Bacteria > Bacilli > Listeria)
Genes are placed on KEGG's reference pathway by orthology. The organism may not use every step.
Class: Metabolism > Metabolism of cofactors and vitamins

Menaquinone biosynthesis, chorismate (+ polyprenyl-PP) => menaquinol (module M00116, complete in this genome):
Step 1: Chorismate <=> Isochorismate (R01717, EC 5.4.4.2). Catalysed by menaquinone-specific isochorismate synthase: BN418_1985.
Step 2: Isochorismate => 2-Succinyl-5-enolpyruvyl-6-hydroxy-3-cyclohexene-1-carboxylate. Isochorismate + 2-Oxoglutarate <=> 2-Succinyl-5-enolpyruvyl-6-hydroxy-3-cyclohexene-1-carboxylate + CO2 (R08165, EC 2.2.1.9). Catalysed by 2-succinyl-5-enolpyruvyl-6-hydroxy-3-cyclohexene-1-carboxylate synthase: BN418_1982.
Step 3: 2-Succinyl-5-enolpyruvyl-6-hydroxy-3-cyclohexene-1-carboxylate => (1R,6R)-6-Hydroxy-2-succinylcyclohexa-2,4-diene-1-carboxylate. 2-Succinyl-5-enolpyruvyl-6-hydroxy-3-cyclohexene-1-carboxylate <=> (1R,6R)-6-Hydroxy-2-succinylcyclohexa-2,4-diene-1-carboxylate + Pyruvate (R08166, EC 4.2.99.20). Catalysed by 2-succinyl-6-hydroxy-2,4-cyclohexadiene-1-carboxylate synthase: BN418_1981.
Step 4: (1R,6R)-6-Hydroxy-2-succinylcyclohexa-2,4-diene-1-carboxylate => 2-Succinylbenzoate. 2-Succinylbenzoate + H2O <=> (1R,6R)-6-Hydroxy-2-succinylcyclohexa-2,4-diene-1-carboxylate (R04031, EC 4.2.1.113). Catalysed by o-succinylbenzoate synthase: BN418_2980.
Step 5: 2-Succinylbenzoate => 2-Succinylbenzoyl-CoA. ATP + 2-Succinylbenzoate + CoA <=> AMP + Diphosphate + 2-Succinylbenzoyl-CoA (R04030, EC 6.2.1.26). Catalysed by o-succinylbenzoate---CoA ligase: BN418_1978.
Step 6: 2-Succinylbenzoyl-CoA <=> 1,4-Dihydroxy-2-naphthoyl-CoA. 2-Succinylbenzoyl-CoA <=> 1,4-Dihydroxy-2-naphthoyl-CoA + H2O (R07263, EC 4.1.3.36). Catalysed by naphthoate synthase: BN418_1979.
Step 7: 1,4-Dihydroxy-2-naphthoyl-CoA => 1,4-Dihydroxy-2-naphthoate. 1,4-Dihydroxy-2-naphthoyl-CoA + H2O <=> 1,4-Dihydroxy-2-naphthoate + CoA (R07262, EC 3.1.2.28). Catalysed by 1,4-dihydroxy-2-naphthoyl-CoA hydrolase: BN418_2832.
Step 8: 1,4-Dihydroxy-2-naphthoate + all-trans-Polyprenyl diphosphate => Demethylmenaquinol. all-trans-Polyprenyl diphosphate + 1,4-Dihydroxy-2-naphthoate <=> Demethylmenaquinol + Diphosphate + CO2 (R10757, EC 2.5.1.74). Catalysed by 1,4-dihydroxy-2-naphthoate polyprenyltransferase: BN418_1986.
Step 9: Demethylmenaquinol => Menaquinol. Demethylmenaquinol + S-Adenosyl-L-methionine <=> Menaquinol + S-Adenosyl-L-homocysteine (R09736, EC 2.1.1.163). Catalysed by demethylmenaquinone methyltransferase / 2-methoxy-6-polyprenyl-1,4-benzoquinol methylase: BN418_2320.

Further reactions:
  2-Methoxy-6-all-trans-polyprenyl-1,4-benzoquinol => 5-Methoxy-2-methyl-3-(all-trans-polyprenyl)benzene-1,4-diol. S-Adenosyl-L-methionine + 2-Methoxy-6-all-trans-polyprenyl-1,4-benzoquinol <=> S-Adenosyl-L-homocysteine + 5-Methoxy-2-methyl-3-(all-trans-polyprenyl)benzene-1,4-diol (R09737, EC 2.1.1.201). Catalysed by demethylmenaquinone methyltransferase / 2-methoxy-6-polyprenyl-1,4-benzoquinol methylase: BN418_2320.
  Phylloquinone => Phylloquinol. Phylloquinone + NADH + H+ <=> Phylloquinol + NAD+ (R03816, EC 1.6.5.2). Catalysed by NAD(P)H dehydrogenase (quinone): BN418_2150; NAD(P)H dehydrogenase (quinone): BN418_0511.
  Menaquinone => Menaquinol. Menaquinone + H+ + NADH <=> Menaquinol + NAD+ (R02964, EC 1.6.5.2). Catalysed by NAD(P)H dehydrogenase (quinone): BN418_2150; NAD(P)H dehydrogenase (quinone): BN418_0511.
  2-Polyprenyl-6-methoxy-1,4-benzoquinone + S-Adenosyl-L-methionine <=> 2-Polyprenyl-3-methyl-6-methoxy-1,4-benzoquinone + S-Adenosyl-L-homocysteine (R08774). Catalysed by demethylmenaquinone methyltransferase / 2-methoxy-6-polyprenyl-1,4-benzoquinol methylase: BN418_2320.

Modules complete in this genome:
  Menaquinone biosynthesis, chorismate (+ polyprenyl-PP) => menaquinol (M00116)
